Cardiolipin Biosynthesis CL(20:5(5Z,8Z,11Z,14Z,17Z)/20:5(5Z,8Z,11Z,14Z,17Z)/22:5(4Z,7Z,10Z,13Z,16Z)/16:1(9Z)) (SMP0338119)

Organism: Mus musculus
Category: Metabolite Pathway / Metabolic

Description
Cardiolipin (CL) is an important component of the inner mitochondrial membrane where it constitutes about 20% of the total lipid composition. It is essential for the optimal function of numerous enzymes that are involved in mitochondrial energy metabolism (Wikipedia). Cardiolipin biosynthesis occurs mainly in the mitochondria, but there also exists an alternative synthesis route for CDP-diacylglycerol that takes place in the endoplasmic reticulum. This second route may supplement this pathway. All membrane-localized enzymes are coloured dark green in the image. First, dihydroxyacetone phosphate (or glycerone phosphate) from glycolysis is used by the cytosolic enzyme glycerol-3-phosphate dehydrogenase [NAD(+)] to synthesize sn-glycerol 3-phosphate. Second, the mitochondrial outer membrane enzyme glycerol-3-phosphate acyltransferase esterifies an acyl-group to the sn-1 position of sn-glycerol 3-phosphate to form 1-acyl-sn-glycerol 3-phosphate (lysophosphatidic acid or LPA). Third, the enzyme 1-acyl-sn-glycerol-3-phosphate acyltransferase converts LPA into phosphatidic acid (PA or 1,2-diacyl-sn-glycerol 3-phosphate) by esterifying an acyl-group to the sn-2 position of the glycerol backbone. PA is then transferred to the inner mitochondrial membrane to continue cardiolipin synthesis. Fourth, magnesium-dependent phosphatidate cytidylyltransferase catalyzes the conversion of PA into CDP-diacylglycerol. Fifth, CDP-diacylglycerol--glycerol-3-phosphate 3-phosphatidyltransferase synthesizes phosphatidylglycerophosphate (PGP). Sixth, phosphatidylglycerophosphatase and protein-tyrosine phosphatase dephosphorylates PGP to form phosphatidylglycerol (PG). Last, cardiolipin synthase catalyzes the synthesis of cardiolipin by transferring a phosphatidyl group from a second CDP-diacylglycerol to PG. It requires a divalent metal cation cofactor.

References
PMID 3027100, PMID 3755721, PMID 3015943, PMID 1721057, PMID 16682971, PMID 16141072